Organism: Pseudomonas aeruginosa
Category: Metabolic
Propagated by homology from PW001263

## Summary
Phospholipids are membrane components in P. aeruginosa. All phospholipids contain sn-glycerol-3-phosphate esterified with fatty acids at the sn-1 and sn-2 positions. The reaction starts from a glycerone phosphate (dihydroxyacetone phosphate) produced in glycolysis. The glycerone phosphate is transformed into an sn-glycerol 3-phosphate (glycerol 3 phosphate) by NADPH-driven glycerol-3-phosphate dehydrogenase. sn-Glycerol 3-phosphate is transformed to a 1-acyl-sn-glycerol 3-phosphate (lysophosphatidic acid). This can be achieved by an sn-glycerol-3-phosphate acyltransferase that interacts either with a long-chain acyl-CoA or with an acyl-[acp]. The 1-acyl-sn-glycerol 3-phosphate is transformed into a 1,2-diacyl-sn-glycerol 3-phosphate (phosphatidic acid) through a 1-acylglycerol-3-phosphate O-acyltransferase. This compound is then converted into a CPD-diacylglycerol through a CTP phosphatidate cytididyltransferase. CPD-diacylglycerol can be transformed either into an L-1-phosphatidylserine or an L-1-phosphatidylglycerol-phosphate through a phosphatidylserine synthase or a phosphatidylglycerophosphate synthase, respectively. The L-1-phosphatidylserine transforms into L-1-phosphatidylethanolamine through a phosphatidylserine decarboxylase. On the other hand, L-1-phosphatidylglycerol-phosphate gets transformed into an L-1-phosphatidyl-glycerol through a phosphatidylglycerophosphatase. These 2 products combine to produce a cardiolipin and an ethanolamine. The L-1 phosphatidyl-glycerol can also interact with cardiolipin synthase resulting in a glycerol and a cardiolipin.

## Reactions and transport
1. Dihydroxyacetone phosphate + Hydrogen Ion + NADPH => NADP + Glycerol 3-phosphate; catalysed by glycerol-3-phosphate dehydrogenase (aerobic); EC 1.1.1.94
2. CDP-DG(17:0cycw7/17:0cycw7) + Glycerol 3-phosphate => Cytidine monophosphate + Hydrogen Ion + PGP(17:0cycw7/17:0cycw7); EC 2.7.8.5
3. Water + PGP(17:0cycw7/17:0cycw7) => PG(17:0cycw7/17:0cycw7) + Phosphate; catalysed by phosphatidylglycerophosphatase
4. PG(19:0cycw7/14:0) + PG(17:0cycw7/17:0cycw7) => Glycerol + CL(19:0cycw7/14:0/17:0cycw7/17:0cycw7); catalysed by cardiolipin synthase (clsA); EC 2.7.8.-
5. acyl-[acp] + Glycerol 3-phosphate => a holo-[acyl-carrier protein] + LPA(19:0cycw7/0:0); catalysed by Glycerol-3-phosphate acyltransferase (plsB); EC 2.3.1.15
6. LPA(19:0cycw7/0:0) + acyl-[acp] => a holo-[acyl-carrier protein] + PA(19:0cycw7/14:0); EC 2.3.1.51
7. PA(19:0cycw7/14:0) + Cytidine triphosphate + Hydrogen Ion => CDP-DG(19:0cycw7/14:0) + Pyrophosphate
8. L-Serine + CDP-DG(19:0cycw7/14:0) => Cytidine monophosphate + Hydrogen Ion + PS(19:0cycw7/14:0)
9. Hydrogen Ion + PS(19:0cycw7/14:0) => Carbon dioxide + PE(19:0cycw7/14:0); catalysed by Phosphatidylserine decarboxylase proenzyme (psd)
10. PG(17:0cycw7/17:0cycw7) + PE(19:0cycw7/14:0) => Ethanolamine + CL(19:0cycw7/14:0/17:0cycw7/17:0cycw7)
11. LPA(19:0cycw7/0:0) + Tetradecanoyl-CoA => Coenzyme A + PA(19:0cycw7/14:0)
12. 11,12-Methyleneoctadecanoyl-CoA + Glycerol 3-phosphate => Coenzyme A + LPA(19:0cycw7/0:0); catalysed by Glycerol-3-phosphate acyltransferase (plsB)

## Linked pathways
Glycolysis and Pyruvate Dehydrogenase (SMP0000807) via Dihydroxyacetone phosphate

## Proteins
Cardiolipin synthase A (clsA, B7V5T6); acyl-[acp]; Phosphatidylserine decarboxylase proenzyme (psd, A6VD70); Glycerol-3-phosphate acyltransferase (plsB, B7V2U0)

## Metabolites
11,12-Methyleneoctadecanoyl-CoA; CDP-DG(17:0cycw7/17:0cycw7); CDP-DG(19:0cycw7/14:0); CL(19:0cycw7/14:0/17:0cycw7/17:0cycw7); Carbon dioxide; Coenzyme A; Cytidine monophosphate; Cytidine triphosphate; Dihydroxyacetone phosphate; Ethanolamine; Glycerol; Glycerol 3-phosphate; Hydrogen Ion; L-Serine; LPA(19:0cycw7/0:0); NADP; NADPH; PA(19:0cycw7/14:0); PE(19:0cycw7/14:0); PG(17:0cycw7/17:0cycw7); PG(19:0cycw7/14:0); PGP(17:0cycw7/17:0cycw7); PS(19:0cycw7/14:0); Phosphate; Pyrophosphate; Tetradecanoyl-CoA; Water; a holo-[acyl-carrier protein]

Pathway: Phospholipid Biosynthesis CL(19:0cycw7/14:0/17:0cycw7/17:0cycw7) (SMP0121590, PW122898)